One subsystem of KB18 (AGStecher/OMM12-Resource), a genome-scale metabolic model of Acutalibacter muris: 3 reactions.

reaction | equation | compartment | EC | gene rule | PMID
ATP:D-fructose 6-phosphotransferase | ATP + D-Fructose -> H+ + ADP + D-fructose-6-phosphate | cytosol | 2.7.1.4 | - | -
ATP:D-fructose 6-phosphotransferase | ATP + D-Fructose -> H+ + ADP + 6-O-phosphonato-beta-D-fructofuranose | cytosol | 2.7.1.4 | - | -
ATP:D-fructose 6-phosphotransferase | ATP + FRUCTOSE -> H+ + ADP + 6-O-phosphonato-beta-D-fructofuranose | cytosol | 2.7.1.4 | - | -

Subsystem: mannitol cycle